Pathway: Biosynthesis of secondary metabolites - Streptantibioticus cattleyicolor NRRL 8057 = DSM 46488 (part 2 of 3)
KEGG pathway sct01110
Organism: Streptantibioticus cattleyicolor NRRL 8057 = DSM 46488 (Prokaryotes > Bacteria > Actinomycetota > Streptantibioticus)
Genes are placed on KEGG's reference pathway by orthology. The organism may not use every step.

Ergothioneine biosynthesis, bacteria, histidine => ergothioneine (module M01062, partly present)
(1) L-Glutamate + L-Cysteine => gamma-L-Glutamyl-L-cysteine. ATP + L-Glutamate + L-Cysteine <=> ADP + Orthophosphate + gamma-L-Glutamyl-L-cysteine (R00894, EC 6.3.2.2). Catalysed by glutamate---cysteine ligase: SCAT_4659.
(2) New starting compound: L-Histidine => Hercynine. L-Histidine + 3 S-Adenosyl-L-methionine + H+ <=> Hercynine + 3 S-Adenosyl-L-homocysteine (R01169, EC 2.1.1.44). Catalysed by L-histidine Nalpha-methyltransferase: SCAT_4662.
(3) gamma-L-Glutamyl-L-cysteine + Hercynine => gamma-L-Glutamyl-S-(hercyn-2-yl)-L-cysteine S-oxide. Hercynine + gamma-L-Glutamyl-L-cysteine + Oxygen <=> gamma-L-Glutamyl-S-(hercyn-2-yl)-L-cysteine S-oxide + H2O (R11013, EC 1.14.99.50). Catalysed by gamma-glutamyl hercynylcysteine S-oxide synthase: SCAT_4660.
(4) gamma-L-Glutamyl-S-(hercyn-2-yl)-L-cysteine S-oxide => S-(Hercyn-2-yl)-L-cysteine S-oxide. gamma-L-Glutamyl-S-(hercyn-2-yl)-L-cysteine S-oxide + H2O <=> S-(Hercyn-2-yl)-L-cysteine S-oxide + L-Glutamate (R11021, EC 3.5.1.118). Catalysed by gamma-glutamyl hercynylcysteine S-oxide hydrolase: SCAT_4661.
(5) S-(Hercyn-2-yl)-L-cysteine S-oxide => Ergothioneine. Reaction R11023. No gene is listed for this step.

Zeaxanthin biosynthesis, lycopene => beta-carotene => zeaxanthin (module M01045, partly present)
(1) Lycopene <=> gamma-Carotene (R05341, EC 5.5.1.19). Catalysed by lycopene beta-cyclase: crtY (SCAT_p0246).
(2) gamma-Carotene <=> beta-Carotene (R03824, EC 5.5.1.19). Catalysed by lycopene beta-cyclase: crtY.
(3) beta-Carotene <=> beta-Cryptoxanthin. Reaction R07558. No gene is listed for this step.
(4) beta-Cryptoxanthin <=> Zeaxanthin. Reaction R07559. No gene is listed for this step.

Further reactions
* OPC8-CoA <=> trans-2-Enoyl-OPC8-CoA. OPC8-CoA + FAD <=> trans-2-Enoyl-OPC8-CoA + FADH2 (R07888, EC 1.3.3.6). Catalysed by acyl-CoA oxidase: SCAT_p1214.
* 3-Oxo-OPC8-CoA <=> OPC6-CoA. OPC6-CoA + Acetyl-CoA <=> CoA + 3-Oxo-OPC8-CoA (R07891, EC 2.3.1.16). Catalysed by acetyl-CoA acyltransferase: phaA (SCAT_1443), pcaF (SCAT_5622), paaJ (SCAT_4684).
* OPC6-CoA <=> trans-2-Enoyl-OPC6-CoA. OPC6-CoA + FAD <=> trans-2-Enoyl-OPC6-CoA + FADH2 (R07892, EC 1.3.3.6). Catalysed by acyl-CoA oxidase: SCAT_p1214.
* 3-Oxo-OPC6-CoA <=> OPC4-CoA. OPC4-CoA + Acetyl-CoA <=> CoA + 3-Oxo-OPC6-CoA (R07895, EC 2.3.1.16). Catalysed by acetyl-CoA acyltransferase: phaA, pcaF, paaJ.
* OPC4-CoA <=> trans-2-Enoyl-OPC4-CoA. OPC4-CoA + FAD <=> trans-2-Enoyl-OPC4-CoA + FADH2 (R07896, EC 1.3.3.6). Catalysed by acyl-CoA oxidase: SCAT_p1214.
* 3-Oxo-OPC4-CoA <=> (+)-7-Isojasmonic acid CoA. (+)-7-Isojasmonic acid CoA + Acetyl-CoA <=> CoA + 3-Oxo-OPC4-CoA (R07899, EC 2.3.1.16). Catalysed by acetyl-CoA acyltransferase: phaA, pcaF, paaJ.
* Acetyl-CoA <=> Acetoacetyl-CoA. 2 Acetyl-CoA <=> CoA + Acetoacetyl-CoA (R00238, EC 2.3.1.16, 2.3.1.9). Catalysed by acetyl-CoA C-acetyltransferase: SCAT_0751, phaA, thlA (SCAT_2098), fadI (SCAT_3467), mmgA (SCAT_4217), SCAT_5102, pcaF, yhfS (SCAT_p1291); acetyl-CoA acyltransferase: phaA, pcaF, paaJ.
* trans-Anhydromevalonate 5-phosphate <=> Isopentenyl phosphate. trans-Anhydromevalonate 5-phosphate <=> Isopentenyl phosphate + CO2 (R12895, EC 4.1.1.126). Catalysed by flavin prenyltransferase: SCAT_3451.
* Chorismate <=> 2-Amino-2-deoxyisochorismate. 2-Amino-2-deoxyisochorismate + L-Glutamate <=> Chorismate + L-Glutamine (R08956, EC 2.6.1.86). Catalysed by 2-amino-4-deoxychorismate synthase: phzB (SCAT_1246).
* 5-Methylphenazine-1-carboxylate <=> Pyocyanine. 5-Methylphenazine-1-carboxylate + NADH + Oxygen <=> Pyocyanine + NAD+ + CO2 + H2O (R11346, EC 1.14.13.218). Catalysed by 5-methylphenazine-1-carboxylate 1-monooxygenase: SCAT_p0890.
* 2-Phosphoglycolate <=> Glycolate. 2-Phosphoglycolate + H2O <=> Glycolate + Orthophosphate (R01334, EC 3.1.3.18). Catalysed by phosphoglycolate phosphatase: SCAT_2427.
* Glycolate + Oxygen <=> Glyoxylate + Hydrogen peroxide (R00475, EC 1.1.3.15). Catalysed by glycolate dehydrogenase FAD-linked subunit: glcD (SCAT_1956).
* Hydrogen peroxide <=> Oxygen. 2 Hydrogen peroxide <=> Oxygen + 2 H2O (R00009, EC 1.11.1.6). Catalysed by catalase: katE (SCAT_0269), katA (SCAT_4071), katA (SCAT_4771).
* Glycine <=> L-Serine. 5,10-Methylenetetrahydrofolate + Glycine + H2O <=> Tetrahydrofolate + L-Serine (R00945, EC 2.1.2.1). Catalysed by glycine hydroxymethyltransferase: glyA (SCAT_3753), glyA (SCAT_4186), glyA (SCAT_4302).
* Glycine <=> Ammonia. Glycine + Tetrahydrofolate + NAD+ <=> 5,10-Methylenetetrahydrofolate + Ammonia + CO2 + NADH + H+ (R01221, EC 1.4.1.27). Catalysed by glycine cleavage system P protein (glycine dehydrogenase): gcvP (SCAT_0704); dihydrolipoyl dehydrogenase: lpd (SCAT_0117), lpdV (SCAT_1303); glycine cleavage system T protein (aminomethyltransferase): gcvT (SCAT_4304); glycine cleavage system H protein: gcvH (SCAT_4303).
* Demethylmenaquinol <=> Menaquinol. Demethylmenaquinol + S-Adenosyl-L-methionine <=> Menaquinol + S-Adenosyl-L-homocysteine (R09736, EC 2.1.1.163). Catalysed by demethylmenaquinone methyltransferase / 2-methoxy-6-polyprenyl-1,4-benzoquinol methylase: ubiE (SCAT_3476).
* 4-Hydroxybenzoate + all-trans-Polyprenyl diphosphate <=> 4-Hydroxy-3-polyprenylbenzoate. all-trans-Polyprenyl diphosphate + 4-Hydroxybenzoate <=> 4-Hydroxy-3-polyprenylbenzoate + Diphosphate (R05000, EC 2.5.1.39). Catalysed by 4-hydroxybenzoate polyprenyltransferase: SCAT_3450.
* 4-Hydroxy-3-polyprenylbenzoate <=> 2-Polyprenylphenol. 2-Polyprenylphenol + CO2 <=> 4-Hydroxy-3-polyprenylbenzoate (R04985, EC 4.1.1.98). Catalysed by 4-hydroxy-3-polyprenylbenzoate decarboxylase: SCAT_3449; flavin prenyltransferase: SCAT_3451.
* 2-Methoxy-6-all-trans-polyprenyl-1,4-benzoquinol <=> 5-Methoxy-2-methyl-3-(all-trans-polyprenyl)benzene-1,4-diol. S-Adenosyl-L-methionine + 2-Methoxy-6-all-trans-polyprenyl-1,4-benzoquinol <=> S-Adenosyl-L-homocysteine + 5-Methoxy-2-methyl-3-(all-trans-polyprenyl)benzene-1,4-diol (R09737, EC 2.1.1.201). Catalysed by demethylmenaquinone methyltransferase / 2-methoxy-6-polyprenyl-1,4-benzoquinol methylase: ubiE.
* D-Fructose 6-phosphate <=> D-Mannose 6-phosphate. D-Mannose 6-phosphate <=> D-Fructose 6-phosphate (R00772, EC 5.3.1.8). Catalysed by mannose-6-phosphate isomerase: manA (SCAT_2033).
* D-Mannose 6-phosphate <=> D-Mannose 1-phosphate (R01818, EC 5.4.2.8). Catalysed by phosphomannomutase: manB (SCAT_2036), SCAT_3808; mannose-1-phosphate guanylyltransferase / phosphomannomutase: SCAT_0715, SCAT_5790.
* D-Mannose 1-phosphate <=> GDP-mannose. GTP + D-Mannose 1-phosphate <=> Diphosphate + GDP-mannose (R00885, EC 2.7.7.13). Catalysed by mannose-1-phosphate guanylyltransferase: SCAT_4242; mannose-1-phosphate guanylyltransferase / phosphomannomutase: SCAT_0715, SCAT_5790.
* Tetracycline <=> Chlortetracycline. Tetracycline + FADH2 + Cl- + Oxygen + H+ <=> Chlortetracycline + FAD + 2 H2O (R11478, EC 1.14.19.49). Catalysed by tetracycline 7-halogenase / FADH2 O2-dependent halogenase: SCAT_5600.
* Pentalenene <=> Pentalen-13-al. Pentalenene + 4 Reduced ferredoxin + 4 H+ + 2 Oxygen <=> Pentalen-13-al + 4 Oxidized ferredoxin + 3 H2O (R09814, EC 1.14.15.32). Catalysed by pentalenene oxygenase: ptlI (SCAT_p0090).
* Anthranilate <=> Anthraniloyl-CoA. ATP + Anthranilate + CoA <=> AMP + Diphosphate + Anthraniloyl-CoA (R00982, EC 6.2.1.32). Catalysed by 2-aminobenzoate-CoA ligase: SCAT_p1530.
* Anthraniloyl-CoA <=> 2-Methylquinolin-4-ol. Anthraniloyl-CoA + 2 Malonyl-CoA <=> 2-Methylquinolin-4-ol + 3 CO2 + 3 CoA (R12049, EC 2.3.1.-). Catalysed by acyl carrier protein: acpP (SCAT_1493), SCAT_4273, acpA (SCAT_5461), SCAT_5609, SCAT_p1255, acpP (SCAT_p1303).
* Indoleglycerol phosphate <=> Indole. Indoleglycerol phosphate <=> Indole + D-Glyceraldehyde 3-phosphate (R02340, EC 4.2.1.20). Catalysed by tryptophan synthase alpha chain: trpA; tryptophan synthase beta chain: trpB.
* L-Methionine <=> S-Adenosyl-L-methionine. Orthophosphate + Diphosphate + S-Adenosyl-L-methionine <=> ATP + L-Methionine + H2O (R00177, EC 2.5.1.6). Catalysed by S-adenosylmethionine synthetase: metK (SCAT_3572), metK (SCAT_5348).
* L-4-Hydroxyphenylglycine + L-Arginine + L-Serine <=> Nocardicin G. 5 ATP + 3 L-4-Hydroxyphenylglycine + L-Arginine + L-Serine + H2O <=> 5 AMP + 5 Diphosphate + Nocardicin G + L-4-Hydroxyphenylglycyl-L-arginine (R10880). Catalysed by MbtH protein: ybdZ (SCAT_2690), SCAT_p0178, mbtH (SCAT_p0625).
* O-Phospho-L-serine <=> N-[(2S)-2-Amino-2-carboxyethyl]-L-glutamate. O-Phospho-L-serine + L-Glutamate <=> N-[(2S)-2-Amino-2-carboxyethyl]-L-glutamate + Orthophosphate (R11705, EC 2.5.1.140). Catalysed by N-(2-amino-2-carboxyethyl)-L-glutamate synthase: cysK (SCAT_2691).
* Octaketide bicyclic intermediate <=> (S)-Chiral alcohol. Octaketide bicyclic intermediate + NADPH + H+ <=> (S)-Chiral alcohol + NADP+ (R09306, EC 1.1.1.-). Catalysed by ketoreductase RED1: SCAT_p0753.
* (S)-Chiral alcohol <=> (S)-Hemiketal (R09307). Catalysed by ketoreductase RED1: SCAT_p0753.
* (S)-Hemiketal <=> (S)-DNPA. (S)-Hemiketal <=> (S)-DNPA + H2O (R09308, EC 4.2.1.-). Catalysed by ketoreductase RED1: SCAT_p0753.
* L-Aspartate <=> (2S)-2-Nitrobutanedioate. L-Aspartate + 3 NADPH + 3 H+ + 3 Oxygen <=> (2S)-2-Nitrobutanedioate + 3 NADP+ + 4 H2O (R12907, EC 1.14.13.248). Catalysed by L-aspartate N-monooxygenase (nitrosuccinate-forming): SCAT_5479.
* (2S)-2-Nitrobutanedioate <=> Nitrite. (2S)-2-Nitrobutanedioate <=> Fumarate + Nitrite (R12947, EC 4.3.99.5). Catalysed by nitrosuccinate lyase: pcaB (SCAT_5480).
* Monodechloroaminopyrrolnitrin <=> Aminopyrrolnitrin. Monodechloroaminopyrrolnitrin + FADH2 + Cl- + Oxygen + H+ <=> Aminopyrrolnitrin + FAD + 2 H2O (R11106, EC 1.14.19.-). Catalysed by tetracycline 7-halogenase / FADH2 O2-dependent halogenase: SCAT_5600.
* dTDP-glucose <=> dTDP-4-oxo-6-deoxy-D-glucose. dTDP-glucose <=> dTDP-4-oxo-6-deoxy-D-glucose + H2O (R06513, EC 4.2.1.46). Catalysed by dTDP-glucose 4,6-dehydratase: strE (SCAT_2478), SCAT_5138.
* delta-Carotene <=> alpha-Carotene (R06962, EC 5.5.1.19). Catalysed by lycopene beta-cyclase: crtY.
* (S)-1-Pyrroline-5-carboxylate + Malonyl-CoA <=> (2S,5S)-trans-Carboxymethylproline. Malonyl-CoA + (S)-1-Pyrroline-5-carboxylate + H2O <=> CoA + (2S,5S)-trans-Carboxymethylproline + CO2 (R10485, EC 2.3.1.226). Catalysed by carboxymethylproline synthase: thnE (SCAT_p0824).
* (2S,5S)-trans-Carboxymethylproline <=> (3S,5S)-Carbapenam-3-carboxylic acid. ATP + (2S,5S)-trans-Carboxymethylproline <=> AMP + Diphosphate + (3S,5S)-Carbapenam-3-carboxylic acid (R10556, EC 6.3.3.6). Catalysed by carbapenam-3-carboxylate synthase: thnM (SCAT_p0832).
* Fe-coproporphyrin III <=> Heme. Fe-coproporphyrin III + 2 Hydrogen peroxide <=> Heme + 2 CO2 + 4 H2O (R11522, EC 1.3.98.5). Catalysed by hydrogen peroxide-dependent heme synthase: SCAT_4690.
* L-Arogenate <=> L-Phenylalanine. L-Arogenate <=> L-Phenylalanine + H2O + CO2 (R00691, EC 4.2.1.51, 4.2.1.91). Catalysed by cyclohexadienyl dehydratase: pheC; prephenate dehydratase: pheA.
* O-Acetyl-L-serine + Hydrogen sulfide <=> L-Cysteine. O-Acetyl-L-serine + Hydrogen sulfide <=> L-Cysteine + Acetate (R00897, EC 2.5.1.47). Catalysed by cysteine synthase: SCAT_0784, SCAT_5219.
* trans,trans-Farnesyl diphosphate <=> di-trans,poly-cis-Undecaprenyl diphosphate. trans,trans-Farnesyl diphosphate + 8 Isopentenyl diphosphate <=> di-trans,poly-cis-Undecaprenyl diphosphate + 8 Diphosphate (R06447, EC 2.5.1.31). Catalysed by undecaprenyl diphosphate synthase: uppS (SCAT_1574).
* trans,trans-Farnesyl diphosphate <=> (1E,4S,5E,7R)-Germacra-1(10),5-dien-11-ol. trans,trans-Farnesyl diphosphate + H2O <=> (1E,4S,5E,7R)-Germacra-1(10),5-dien-11-ol + Diphosphate (R07647, EC 4.2.3.22). Catalysed by germacradienol/geosmin synthase: cyc (SCAT_2953).
* (1E,4S,5E,7R)-Germacra-1(10),5-dien-11-ol <=> Geosmin. (1E,4S,5E,7R)-Germacra-1(10),5-dien-11-ol + H2O <=> Geosmin + Acetone (R09487, EC 4.1.99.16). Catalysed by germacradienol/geosmin synthase: cyc.
* Acyl-carrier protein + Malonyl-CoA <=> Malonyl-[acyl-carrier protein]. Malonyl-CoA + Acyl-carrier protein <=> CoA + Malonyl-[acyl-carrier protein] (R01626, EC 2.3.1.39). Catalysed by [acyl-carrier-protein] S-malonyltransferase: fabD (SCAT_1491), SCAT_5496, SCAT_p1021, SCAT_p1213.
* Ultra-long-chain mono-unsaturated trans-2-enoyl-[acyl-carrier protein] <=> Ultra-long-chain mono-unsaturated acyl-[acyl-carrier protein]. Ultra-long-chain mono-unsaturated acyl-[acyl-carrier protein] + NAD+ <=> Ultra-long-chain mono-unsaturated trans-2-enoyl-[acyl-carrier protein] + NADH + H+ (R13269, EC 1.3.1.118). Catalysed by meromycolic acid enoyl-[acyl-carrier protein] reductase: inhA (SCAT_1015).
* Ultra-long-chain di-unsaturated trans-2-enoyl-[acyl-carrier protein] <=> Ultra-long-chain di-unsaturated acyl-[acyl-carrier protein]. Ultra-long-chain di-unsaturated acyl-[acyl-carrier protein] + NAD+ <=> Ultra-long-chain di-unsaturated trans-2-enoyl-[acyl-carrier protein] + NADH + H+ (R13273, EC 1.3.1.118). Catalysed by meromycolic acid enoyl-[acyl-carrier protein] reductase: inhA.
* Acetyl-CoA <=> Malonyl-CoA. ATP + Acetyl-CoA + HCO3- <=> ADP + Orthophosphate + Malonyl-CoA (R00742, EC 6.4.1.2). Catalysed by acetyl-CoA carboxylase, biotin carboxylase subunit: accC (SCAT_5032); acetyl-CoA carboxylase biotin carboxyl carrier protein: SCAT_5031; acetyl-CoA/propionyl-CoA/long-chain acyl-CoA carboxylase, biotin carboxylase, biotin carboxyl carrier protein: bccA (SCAT_3815); acetyl-CoA/propionyl-CoA carboxylase carboxyl transferase subunit: accD (SCAT_p0298).
* CoA <=> Pantetheine 4'-phosphate. CoA + H2O <=> Pantetheine 4'-phosphate + Adenosine 3',5'-bisphosphate (R10747, EC 3.6.1.77). Catalysed by coenzyme A diphosphatase: thnR (SCAT_p0837).
* Pantetheine 4'-phosphate <=> Pantetheine. Pantetheine 4'-phosphate + H2O <=> Pantetheine + Orthophosphate (R10748, EC 3.1.3.110). Catalysed by 4'-phosphopantetheine phosphatase: thnH (SCAT_p0827).
* Pantetheine + (3S,5S)-Carbapenam-3-carboxylic acid <=> (2R,3R,5R)-2-(S-Pantetheinyl)-carbapenam-3-carboxylate. Pantetheine + (3S,5S)-Carbapenam-3-carboxylic acid + S-Adenosyl-L-methionine <=> (2R,3R,5S)-2-(S-Pantetheinyl)-carbapenam-3-carboxylate + 5'-Deoxyadenosine + L-Methionine (R13537, EC 4.4.1.44). Catalysed by 2-(S-pantetheinyl)-carbapenam-3-carboxylate synthase: thnL (SCAT_p0831).
* (2R,3R,5R)-2-(S-Pantetheinyl)-carbapenam-3-carboxylate <=> (2R,3R,5S,6R)-6-(Methyl)-2-(S-pantetheinyl)-carbapenam-3-carboxylate. (2R,3R,5R)-2-(S-Pantetheinyl)-carbapenam-3-carboxylate + 2 S-Adenosyl-L-methionine + Reduced acceptor <=> (2R,3R,5S,6R)-6-(Methyl)-2-(S-pantetheinyl)-carbapenam-3-carboxylate + S-Adenosyl-L-homocysteine + 5'-Deoxyadenosine + L-Methionine + Acceptor (R13357, EC 2.1.1.394). Catalysed by 2-(S-pantetheinyl)-carbapenam-3-carboxylate methyltransferase: thnK (SCAT_p0830).
* (2R,3R,5S,6R)-6-(Methyl)-2-(S-pantetheinyl)-carbapenam-3-carboxylate <=> (2R,3R,5S,6R)-6-(Ethyl)-2-(S-pantetheinyl)-carbapenam-3-carboxylate. (2R,3R,5S,6R)-6-(Methyl)-2-(S-pantetheinyl)-carbapenam-3-carboxylate + 2 S-Adenosyl-L-methionine + Reduced acceptor <=> (2R,3R,5S,6R)-6-(Ethyl)-2-(S-pantetheinyl)-carbapenam-3-carboxylate + S-Adenosyl-L-homocysteine + 5'-Deoxyadenosine + L-Methionine + Acceptor (R13358, EC 2.1.1.394). Catalysed by 2-(S-pantetheinyl)-carbapenam-3-carboxylate methyltransferase: thnK.
* Acetaldehyde <=> Acetate. Acetaldehyde + NAD+ + H2O <=> Acetate + NADH + H+ (R00710, EC 1.2.1.3). Catalysed by aldehyde dehydrogenase (NAD+): SCAT_0916, SCAT_1417, dhaS (SCAT_3804), yfmT (SCAT_5410), pcd (SCAT_5688), ALDH3A (SCAT_p0642).
* Acetate <=> Acetyl-CoA. ATP + Acetate + CoA <=> AMP + Diphosphate + Acetyl-CoA (R00235, EC 6.2.1.1). Catalysed by acetyl-CoA synthetase: acsA (SCAT_2873), SCAT_4769.
* Propanoyl-CoA + Acetyl-CoA <=> 2-Methylacetoacetyl-CoA. Propanoyl-CoA + Acetyl-CoA <=> CoA + 2-Methylacetoacetyl-CoA (R00927, EC 2.3.1.16). Catalysed by acetyl-CoA acyltransferase: phaA, pcaF, paaJ.
* cis-beta-D-Glucosyl-2-hydroxycinnamate <=> cis-2-Hydroxycinnamate. cis-beta-D-Glucosyl-2-hydroxycinnamate + H2O <=> cis-2-Hydroxycinnamate + D-Glucose (R04998, EC 3.2.1.21). Catalysed by beta-glucosidase: SCAT_0098; beta-glucosidase: bglB (SCAT_0067), bglB (SCAT_4767).
* Acetaldehyde <=> Acetate. Acetaldehyde + NADP+ + H2O <=> Acetate + NADPH + H+ (R00711, EC 1.2.1.-). Catalysed by aldehyde dehydrogenase: SCAT_0945.
* Malonyl-CoA <=> Dodecanoyl-[acyl-carrier protein]. Malonyl-CoA + Acetyl-CoA <=> Dodecanoyl-[acyl-carrier protein] (R11671). Catalysed by 3-oxoacyl-[acyl-carrier protein] reductase: SCAT_0157, fabG (SCAT_0682), fabG (SCAT_1016), SCAT_1031, SCAT_3466, yjgI (SCAT_p0601), SCAT_p1089, SCAT_p1306, SCAT_p1459; [acyl-carrier-protein] S-malonyltransferase: fabD, SCAT_5496, SCAT_p1021, SCAT_p1213.
* L-Aspartate <=> Oxaloacetate. L-Aspartate + 2-Oxoglutarate <=> Oxaloacetate + L-Glutamate (R00355, EC 2.6.1.1). Catalysed by aspartate aminotransferase: aspC.
* Phosphoenolpyruvate + Glycerone <=> Pyruvate + Glycerone phosphate (R01012, EC 2.7.1.121). Catalysed by phosphoenolpyruvate---glycerone phosphotransferase subunit DhaK: dhaK (SCAT_0770), dhaK (SCAT_p0945).
* Glycerone phosphate <=> sn-Glycerol 1-phosphate. sn-Glycerol 1-phosphate + NAD+ <=> Glycerone phosphate + NADH + H+ (R05679, EC 1.1.1.261). Catalysed by glycerol-1-phosphate dehydrogenase [NAD(P)+]: SCAT_4934.
* Glycerone phosphate <=> sn-Glycerol 1-phosphate. sn-Glycerol 1-phosphate + NADP+ <=> Glycerone phosphate + NADPH + H+ (R05680, EC 1.1.1.261). Catalysed by glycerol-1-phosphate dehydrogenase [NAD(P)+]: SCAT_4934.
* Pyruvate <=> Phosphoenolpyruvate. ATP + Pyruvate <=> ADP + Phosphoenolpyruvate (R00200, EC 2.7.1.40). Catalysed by pyruvate kinase: pyk (SCAT_1140), pyk (SCAT_4244).
* Pyruvate <=> Acetyl-CoA. Pyruvate + CoA + NAD+ <=> Acetyl-CoA + CO2 + NADH + H+ (R00209, EC 1.2.1.104). Catalysed by pyruvate dehydrogenase E1 component subunit alpha: pdhA (SCAT_4425); pyruvate dehydrogenase E1 component subunit beta: PDH (SCAT_4424); pyruvate dehydrogenase E1 component: aceE (SCAT_1481); dihydrolipoyl dehydrogenase: lpd, lpdV; pyruvate dehydrogenase E2 component (dihydrolipoyllysine-residue acetyltransferase): sucB (SCAT_1304), pdhC (SCAT_4423).
* Pyruvate <=> Acetyl-CoA. 2 Reduced ferredoxin + Acetyl-CoA + CO2 + 2 H+ <=> 2 Oxidized ferredoxin + Pyruvate + CoA (R01196, EC 1.2.7.11). Catalysed by 2-oxoglutarate/2-oxoacid ferredoxin oxidoreductase subunit alpha: SCAT_3505; 2-oxoglutarate/2-oxoacid ferredoxin oxidoreductase subunit beta: SCAT_3504.
* Oxaloacetate <=> Phosphoenolpyruvate. GTP + Oxaloacetate <=> GDP + Phosphoenolpyruvate + CO2 (R00431, EC 4.1.1.32). Catalysed by phosphoenolpyruvate carboxykinase (GTP): pckG (SCAT_3865).
* Oxaloacetate <=> Phosphoenolpyruvate. ITP + Oxaloacetate <=> IDP + Phosphoenolpyruvate + CO2 (R00726, EC 4.1.1.32). Catalysed by phosphoenolpyruvate carboxykinase (GTP): pckG.
* 4-Coumarate <=> 4-Hydroxystyrene. 4-Coumarate <=> 4-Hydroxystyrene + CO2 (R02952, EC 4.1.1.102). Catalysed by flavin prenyltransferase: SCAT_3451.
* Sinapyl alcohol <=> Syringyl lignin (R03919, EC 1.11.1.21). Catalysed by catalase-peroxidase: katG (SCAT_p0426).
* Dopamine <=> 3,4-Dihydroxyphenylacetaldehyde. Dopamine + H2O + Oxygen <=> 3,4-Dihydroxyphenylacetaldehyde + Ammonia + Hydrogen peroxide (R04300, EC 1.4.3.21, 1.4.3.4). Catalysed by monoamine oxidase: SCAT_p0886, aofH (SCAT_p1120); primary-amine oxidase: SCAT_5049.
* L-Tyrosine <=> 3-(4-Hydroxyphenyl)pyruvate. L-Tyrosine + 2-Oxoglutarate <=> 3-(4-Hydroxyphenyl)pyruvate + L-Glutamate (R00734, EC 2.6.1.1, 2.6.1.9). Catalysed by aspartate aminotransferase: aspC; histidinol-phosphate aminotransferase: pat, SCAT_1056, hisC.
* Coniferyl alcohol <=> Guaiacyl lignin (R02596, EC 1.11.1.21). Catalysed by catalase-peroxidase: katG.
* 4-Coumaryl alcohol <=> p-Hydroxyphenyl lignin (R04007, EC 1.11.1.21). Catalysed by catalase-peroxidase: katG.
* all-trans-Neurosporene <=> beta-Zeacarotene (R04801, EC 5.5.1.19). Catalysed by lycopene beta-cyclase: crtY.
* Isopentenyl diphosphate + Geranyl diphosphate <=> 2-cis,6-trans-Farnesyl diphosphate. Geranyl diphosphate + Isopentenyl diphosphate <=> 2-cis,6-trans-Farnesyl diphosphate + Diphosphate (R08528, EC 2.5.1.68). Catalysed by short-chain Z-isoprenyl diphosphate synthase: uppS (SCAT_3893).
* Dimethylallyl diphosphate <=> tRNA containing 6-isopentenyladenosine. Dimethylallyl diphosphate + tRNA adenine <=> Diphosphate + tRNA containing 6-isopentenyladenosine (R01122, EC 2.5.1.75). Catalysed by tRNA dimethylallyltransferase: miaA (SCAT_4563).
* Dimethylallyl diphosphate <=> 1-Hydroxy-2-methyl-2-butenyl 4-diphosphate. Dimethylallyl diphosphate + 2 Oxidized ferredoxin + H2O <=> 1-Hydroxy-2-methyl-2-butenyl 4-diphosphate + 2 Reduced ferredoxin + 2 H+ (R08210, EC 1.17.7.4). Catalysed by 4-hydroxy-3-methylbut-2-en-1-yl diphosphate reductase: ispH.
* Chorismate <=> 3-[(1-Carboxyvinyl)oxy]benzoate. Chorismate <=> 3-[(1-Carboxyvinyl)oxy]benzoate + H2O (R10666, EC 4.2.1.151). Catalysed by chorismate dehydratase: SCAT_3470.
* 3-[(1-Carboxyvinyl)oxy]benzoate <=> 6-Amino-6-deoxyfutalosine. S-Adenosyl-L-methionine + 3-[(1-Carboxyvinyl)oxy]benzoate + H2O <=> 6-Amino-6-deoxyfutalosine + L-Methionine + HCO3- (R10667, EC 2.5.1.120). Catalysed by aminodeoxyfutalosine synthase: SCAT_3453.
* Dehypoxanthine futalosine <=> Cyclic dehypoxanthine futalosine. Dehypoxanthine futalosine + S-Adenosyl-L-methionine <=> Cyclic dehypoxanthine futalosine + 5'-Deoxyadenosine + L-Methionine (R08588, EC 1.21.98.1). Catalysed by cyclic dehypoxanthinyl futalosine synthase: cofH (SCAT_3474).
* Cyclic dehypoxanthine futalosine <=> 1,4-Dihydroxy-6-naphthoate. Cyclic dehypoxanthine futalosine <=> 1,4-Dihydroxy-6-naphthoate + Glycerone (R08589, EC 4.1.99.29). Catalysed by 5,8-dihydroxy-2-naphthoate synthase: SCAT_2424.
* Menaquinone <=> Menaquinol. Menaquinone + H+ + NADH <=> Menaquinol + NAD+ (R02964, EC 1.6.5.2). Catalysed by NAD(P)H dehydrogenase (quinone): wrbA (SCAT_4410), SCAT_p1496; NAD(P)H dehydrogenase (quinone): SCAT_p1247, ytfG (SCAT_p1630).
* 6-Amino-6-deoxyfutalosine <=> Futalosine. 6-Amino-6-deoxyfutalosine + H2O <=> Futalosine + Ammonia (R10695, EC 3.5.4.40). Catalysed by aminodeoxyfutalosine deaminase: add (SCAT_4464).
* Futalosine <=> Dehypoxanthine futalosine. Futalosine + H2O <=> Dehypoxanthine futalosine + Hypoxanthine (R08587, EC 3.2.2.26). Catalysed by futalosine hydrolase: SCAT_2423.
* Phenazine-1-carboxylate <=> 1-Hydroxyphenazine. Phenazine-1-carboxylate + NADH + Oxygen + H+ <=> 1-Hydroxyphenazine + NAD+ + CO2 + H2O (R11578, EC 1.14.13.218). Catalysed by 5-methylphenazine-1-carboxylate 1-monooxygenase: SCAT_p0890.
* 2,3-Dihydroxybenzoate <=> Enterochelin. 6 ATP + 3 2,3-Dihydroxybenzoate + 3 L-Serine <=> Enterochelin + 6 AMP + 6 Diphosphate (R07644, EC 6.3.2.14). Catalysed by enterobactin synthetase component D / holo-[acyl-carrier protein] synthase: kirP (SCAT_5078).
* Phylloquinol <=> Phylloquinone. Phylloquinone + NADH + H+ <=> Phylloquinol + NAD+ (R03816, EC 1.6.5.2). Catalysed by NAD(P)H dehydrogenase (quinone): wrbA, SCAT_p1496; NAD(P)H dehydrogenase (quinone): SCAT_p1247, ytfG.
* Diacetyl <=> (S)-Acetoin. Diacetyl + NADH + H+ <=> (S)-Acetoin + NAD+ (R09078, EC 1.1.1.304). Catalysed by meso-butanediol dehydrogenase / (S,S)-butanediol dehydrogenase / diacetyl reductase: xecE (SCAT_p0291).
* L-Valine <=> 3-Methyl-2-oxobutanoic acid. L-Valine + Pyruvate <=> 3-Methyl-2-oxobutanoic acid + L-Alanine (R01215, EC 2.6.1.66). Catalysed by alanine-synthesizing transaminase: yfbQ (SCAT_3866).
* L-Valine <=> 3-Methyl-2-oxobutanoic acid. L-Valine + H2O + NAD+ <=> 3-Methyl-2-oxobutanoic acid + Ammonia + NADH + H+ (R01434, EC 1.4.1.23). Catalysed by valine dehydrogenase (NAD+): vdh (SCAT_3355).
* L-Histidine <=> Histamine. L-Histidine <=> Histamine + CO2 (R01167, EC 4.1.1.22). Catalysed by histidine decarboxylase: SCAT_p0093.
* 2-Oxoglutarate <=> Succinyl-CoA. 2 Reduced ferredoxin + Succinyl-CoA + CO2 + 2 H+ <=> 2 Oxidized ferredoxin + 2-Oxoglutarate + CoA (R01197, EC 1.2.7.11, 1.2.7.3). Catalysed by 2-oxoglutarate/2-oxoacid ferredoxin oxidoreductase subunit alpha: SCAT_3505; 2-oxoglutarate/2-oxoacid ferredoxin oxidoreductase subunit beta: SCAT_3504.
* 2-Oxoglutarate <=> Succinyl-CoA. 2-Oxoglutarate + CoA + NAD+ <=> Succinyl-CoA + CO2 + NADH + H+ (R08549, EC 1.2.1.105). Catalysed by dihydrolipoyl dehydrogenase: lpd, lpdV; 2-oxoglutarate dehydrogenase E2 component (dihydrolipoamide succinyltransferase): SCAT_p1480; multifunctional 2-oxoglutarate metabolism enzyme: kgd (SCAT_4124).
* L-Glutamate <=> 2-Oxoglutarate. 2 L-Glutamate + NADP+ <=> L-Glutamine + 2-Oxoglutarate + NADPH + H+ (R00114, EC 1.4.1.13). Catalysed by glutamate synthase (NADPH) large chain: gltA (SCAT_1152); glutamate synthase (NADPH) small chain: gltB (SCAT_1151).
* L-Glutamate <=> L-Glutamyl 5-phosphate. ATP + L-Glutamate <=> ADP + L-Glutamyl 5-phosphate (R00239, EC 2.7.2.11). Catalysed by glutamate 5-kinase: proB (SCAT_1631).
* L-Glutamate <=> N-Acetyl-L-glutamate. Acetyl-CoA + L-Glutamate <=> CoA + N-Acetyl-L-glutamate (R00259, EC 2.3.1.1). Catalysed by amino-acid N-acetyltransferase: SCAT_2622; glutamate N-acetyltransferase / amino-acid N-acetyltransferase: oat (SCAT_5022), argJ (SCAT_5246); N-acetylglutamate synthase: SCAT_3990.
* N-Acetyl-L-glutamate <=> N-Acetyl-L-glutamate 5-phosphate. ATP + N-Acetyl-L-glutamate <=> ADP + N-Acetyl-L-glutamate 5-phosphate (R02649, EC 2.7.2.8). Catalysed by acetylglutamate kinase: argB (SCAT_5247).
* L-Glutamate + L-Aspartate 4-semialdehyde <=> 2-Oxoglutarate + L-2,4-Diaminobutanoate (R06977, EC 2.6.1.76). Catalysed by diaminobutyrate-2-oxoglutarate transaminase: ectB (SCAT_1065), rhbA (SCAT_4570).
* Links L-2,4-Diaminobutanoate and 1,3-Diaminopropane. L-2,4-Diaminobutanoate <=> 1,3-Diaminopropane + CO2 (R07650, EC 4.1.1.86). Catalysed by L-2,4-diaminobutyrate decarboxylase: SCAT_1144, rhbB.
* Uroporphyrinogen I <=> Coproporphyrinogen I. Uroporphyrinogen I <=> Coproporphyrinogen I + 4 CO2 (R04972, EC 4.1.1.37). Catalysed by uroporphyrinogen decarboxylase: hemE.
* Coproporphyrinogen III <=> Coproporphyrin III. Coproporphyrinogen III + 3 Oxygen <=> Coproporphyrin III + 3 Hydrogen peroxide (R04178, EC 1.3.3.15). Catalysed by protoporphyrinogen/coproporphyrinogen III oxidase: SCAT_4689.
* Protoporphyrin <=> Magnesium protoporphyrin. ATP + Protoporphyrin + Magnesium cation + H2O <=> ADP + Orthophosphate + Magnesium protoporphyrin + 2 H+ (R03877, EC 6.6.1.1). Catalysed by magnesium chelatase subunit D: SCAT_1049.
* Heme <=> Heme O. Heme + H2O + trans,trans-Farnesyl diphosphate <=> Heme O + Diphosphate (R07411, EC 2.5.1.141). Catalysed by heme o synthase: ctaB (SCAT_1095).
* Heme O <=> Heme A. Heme O + H2O + 2 Acceptor <=> Heme A + 2 Reduced acceptor (R07412, EC 1.17.99.9). Catalysed by heme a synthase: ctaA (SCAT_1091).
* Heme <=> Biliverdin. Heme + 6 Reduced ferredoxin + 3 Oxygen + 6 H+ <=> Biliverdin + Fe2+ + CO + 6 Oxidized ferredoxin + 3 H2O (R11579, EC 1.14.15.20). Catalysed by heme oxygenase (biliverdin-producing, ferredoxin): SCAT_1359.
* 3-Phospho-D-glycerate <=> 3-Phospho-D-glyceroyl phosphate. ATP + 3-Phospho-D-glycerate <=> ADP + 3-Phospho-D-glyceroyl phosphate (R01512, EC 2.7.2.3). Catalysed by phosphoglycerate kinase: pgk (SCAT_1104).
* 3-Phospho-D-glycerate <=> 3-Phosphonooxypyruvate. 3-Phospho-D-glycerate + NAD+ <=> 3-Phosphonooxypyruvate + NADH + H+ (R01513, EC 1.1.1.95). Catalysed by D-3-phosphoglycerate dehydrogenase / 2-oxoglutarate reductase: serA (SCAT_4340).
* L-Serine <=> Pyruvate. L-Serine <=> Pyruvate + Ammonia (R00220, EC 4.3.1.17, 4.3.1.19). Catalysed by L-serine dehydratase: sdaA (SCAT_4301); threonine dehydratase: ilvA (SCAT_3840).
* L-Serine <=> O-Phospho-L-serine. O-Phospho-L-serine + H2O <=> L-Serine + Orthophosphate (R00582, EC 3.1.3.3). Catalysed by phosphoserine phosphatase: SCAT_1008, SCAT_3169.
* O-Phospho-L-serine <=> 3-Phosphonooxypyruvate. O-Phospho-L-serine + 2-Oxoglutarate <=> 3-Phosphonooxypyruvate + L-Glutamate (R04173, EC 2.6.1.52). Catalysed by phosphoserine aminotransferase: serC (SCAT_2402).
* L-Serine <=> L-Cysteine. L-Serine + Hydrogen sulfide <=> L-Cysteine + H2O (R00891, EC 4.2.1.22). Catalysed by cystathionine beta-synthase: CBS (SCAT_2096).
* L-Serine <=> L-Cystathionine. L-Serine + L-Homocysteine <=> L-Cystathionine + H2O (R01290, EC 4.2.1.22). Catalysed by cystathionine beta-synthase: CBS.
* L-Cystathionine <=> L-Cysteine. L-Cystathionine + H2O <=> L-Cysteine + Ammonia + 2-Oxobutanoate (R01001, EC 4.4.1.1). Catalysed by cystathionine gamma-lyase: cysA (SCAT_3174).
* L-Homocysteine <=> L-Methionine. 5-Methyltetrahydrofolate + L-Homocysteine <=> Tetrahydrofolate + L-Methionine (R00946, EC 2.1.1.13). Catalysed by 5-methyltetrahydrofolate--homocysteine methyltransferase: metH (SCAT_5155).
* 2-(2'-Methylthio)ethylmalic acid <=> 3-(2'-Methylthio)ethylmalic acid (R08620, EC 4.2.1.170). Catalysed by 3-isopropylmalate/(R)-2-methylmalate dehydratase large subunit: leuC.
* 2-Oxo-5-methylthiopentanoic acid <=> Homomethionine. 2-Oxo-5-methylthiopentanoic acid + L-Amino acid <=> Homomethionine + 2-Oxo acid (R08622, EC 2.6.1.-). Catalysed by branched-chain amino acid aminotransferase: SCAT_2698, ilvE, pabC.
* L-Homocysteine <=> L-Methionine. S-Methyl-L-methionine + L-Homocysteine <=> 2 L-Methionine (R11063, EC 2.1.1.10). Catalysed by homocysteine S-methyltransferase: HMT (SCAT_4664).
* D-Glycerate <=> 2-Phospho-D-glycerate. D-Glycerate + ATP <=> 2-Phospho-D-glycerate + ADP (R08572, EC 2.7.1.165). Catalysed by glycerate 2-kinase: glxK (SCAT_4853).
* 2-Phospho-D-glycerate <=> Phosphoenolpyruvate. 2-Phospho-D-glycerate <=> Phosphoenolpyruvate + H2O (R00658, EC 4.2.1.11). Catalysed by enolase 1/2/3: eno (SCAT_2113).
* 2-Phospho-D-glycerate <=> 3-Phospho-D-glycerate (R01518, EC 5.4.2.11). Catalysed by 2,3-bisphosphoglycerate-dependent phosphoglycerate mutase: gpmA (SCAT_2497).
* Ammonia <=> L-Glutamine. L-Glutamine + H2O <=> L-Glutamate + Ammonia (R00256, EC 3.5.1.2, 6.3.5.5). Catalysed by glutaminase: glsA (SCAT_p0656); carbamoyl-phosphate synthase large subunit: pyrAB; carbamoyl-phosphate synthase small subunit: pyrAA; phosphoribosylformylglycinamidine synthase subunit PurQ / glutaminase: purQ (SCAT_3348).
* L-Proline <=> (S)-1-Pyrroline-5-carboxylate. L-Proline + NAD+ <=> (S)-1-Pyrroline-5-carboxylate + NADH + H+ (R01248, EC 1.5.1.2). Catalysed by pyrroline-5-carboxylate reductase: proC (SCAT_2600).
* L-Proline <=> (S)-1-Pyrroline-5-carboxylate. L-Proline + NADP+ <=> (S)-1-Pyrroline-5-carboxylate + NADPH + H+ (R01251, EC 1.5.1.2). Catalysed by pyrroline-5-carboxylate reductase: proC.
* L-Proline <=> (S)-1-Pyrroline-5-carboxylate. L-Proline + Quinone <=> (S)-1-Pyrroline-5-carboxylate + Hydroquinone (R01253, EC 1.5.5.2). Catalysed by proline dehydrogenase: SCAT_4352.
* ATP + Glycerol <=> ADP + sn-Glycerol 3-phosphate (R00847, EC 2.7.1.30). Catalysed by glycerol kinase: glpK (SCAT_0102), glpK (SCAT_5152).
* Links sn-Glycerol 3-phosphate and Glycerol. sn-Glycerol 3-phosphate + H2O <=> Glycerol + Orthophosphate (R00841, EC 3.1.3.21). Catalysed by glycerol-1-phosphatase: SCAT_0980.
* Links D-Glyceraldehyde and D-Glycerate. D-Glyceraldehyde + NAD+ + H2O <=> D-Glycerate + NADH + H+ (R01752, EC 1.2.1.3). Catalysed by aldehyde dehydrogenase (NAD+): SCAT_0916, SCAT_1417, dhaS, yfmT, pcd, ALDH3A.
* CDP-diacylglycerol <=> Phosphatidylserine. CDP-diacylglycerol + L-Serine <=> CMP + Phosphatidylserine (R01800, EC 2.7.8.8). Catalysed by CDP-diacylglycerol---serine O-phosphatidyltransferase: SCAT_4854.
* Phosphatidylserine <=> Phosphatidylethanolamine. Phosphatidylserine <=> Phosphatidylethanolamine + CO2 (R02055, EC 4.1.1.65). Catalysed by phosphatidylserine decarboxylase: psd (SCAT_4855).
* Phosphatidate <=> CDP-diacylglycerol. CTP + Phosphatidate <=> Diphosphate + CDP-diacylglycerol (R01799, EC 2.7.7.41). Catalysed by phosphatidate cytidylyltransferase: cdsA (SCAT_4454).
* Phosphatidate <=> 1-Acyl-sn-glycerol 3-phosphate. Phosphatidate + CoA <=> 1-Acyl-sn-glycerol 3-phosphate + Acyl-CoA (R02241, EC 2.3.1.51). Catalysed by 1-acyl-sn-glycerol-3-phosphate acyltransferase: SCAT_0332, SCAT_0959, SCAT_1250, SCAT_5259.
* Phosphatidylcholine <=> 1,2-Diacyl-sn-glycerol. Phosphatidylcholine + H2O <=> 1,2-Diacyl-sn-glycerol + Choline phosphate (R01312, EC 3.1.4.3). Catalysed by phospholipase C: plcN (SCAT_0747), SCAT_3447, SCAT_4900, SCAT_p0773, plcN (SCAT_p1186).
* Links Triacylglycerol and 1,2-Diacyl-sn-glycerol. Triacylglycerol + CoA <=> 1,2-Diacyl-sn-glycerol + Acyl-CoA (R02251, EC 2.3.1.20). Catalysed by wax synthase / diacylglycerol O-acyltransferase: SCAT_5595, SCAT_5610, SCAT_p1209.
* Phosphatidylethanolamine <=> 1,2-Diacyl-sn-glycerol. Phosphatidylethanolamine + H2O <=> 1,2-Diacyl-sn-glycerol + Ethanolamine phosphate (R02052, EC 3.1.4.3). Catalysed by phospholipase C: plcN, SCAT_3447, SCAT_4900, SCAT_p0773.
